SRR9205747.asm1 (Gibbons-Lab/2021_microbiome_course_data): Pentose phosphate pathway
Organism: an organism or community that the file does not name
15 reactions and 18 genes.
The model file names no subsystems; reactions are grouped by the subsystem or pathway that their identifiers have in BiGG, VMH, KEGG or MetaCyc, so a group may be only a fragment of its pathway.

1. Glucose 6-phosphate dehydrogenase, EC 1.1.1.363, 1.1.1.49
   D-Glucose 6-phosphate + Nicotinamide adenine dinucleotide phosphate ⇌ 6-phospho-D-glucono-1,5-lactone + H+ + Nicotinamide adenine dinucleotide phosphate - reduced  (cytosol)
   Genes: k141_99_347
   Rhea 15841, 15842; KEGG R00835; MetaNetX MNXR99907

2. 6-phosphogluconolactonase, EC 3.1.1.31
   6-phospho-D-glucono-1,5-lactone + H2O → 6-Phospho-D-gluconate + H+  (cytosol)
   Genes: k141_54_53 or k141_97_32 or k141_99_346 or k141_99_347
   Rhea 12556, 12557; KEGG R02035; MetaNetX MNXR102539

3. 6-phosphogluconate dehydratase, EC 4.2.1.12
   6-Phospho-D-gluconate → 2-Dehydro-3-deoxy-D-gluconate 6-phosphate + H2O  (cytosol)
   Genes: k141_25_144
   Rhea 17277, 17278; KEGG R02036; MetaNetX MNXR97898

4. 2-dehydro-3-deoxy-phosphogluconate aldolase, EC 4.1.2.14, 4.1.2.55
   2-Dehydro-3-deoxy-D-gluconate 6-phosphate → Glyceraldehyde 3-phosphate + Pyruvate  (cytosol)
   Genes: k141_77_42
   Rhea 17089, 17090; KEGG R05605; MetaNetX MNXR97897

5. Transaldolase, EC 2.2.1.2
   Glyceraldehyde 3-phosphate + Sedoheptulose 7-phosphate ⇌ D-Erythrose 4-phosphate + D-Fructose 6-phosphate  (cytosol)
   Genes: k141_93_91
   Rhea 17053, 17054; KEGG R01827; MetaNetX MNXR104715

6. Sedoheptulose 1,7-bisphosphate D-glyceraldehyde-3-phosphate-lyase, EC 4.1.2.13
   Sedoheptulose 1,7-bisphosphate ⇌ Dihydroxyacetone phosphate + D-Erythrose 4-phosphate  (cytosol)
   Genes: k141_93_37
   Rhea 30167, 30168; KEGG R01829; MetaNetX MNXR99461

7. Transketolase, EC 2.2.1.1
   D-Erythrose 4-phosphate + D-Xylulose 5-phosphate ⇌ D-Fructose 6-phosphate + Glyceraldehyde 3-phosphate  (cytosol)
   Genes: k141_5_12
   Rhea 27626, 27627; KEGG R01830; MetaNetX MNXR104869

8. Transketolase, EC 2.2.1.1
   Alpha-D-Ribose 5-phosphate + D-Xylulose 5-phosphate ⇌ Glyceraldehyde 3-phosphate + Sedoheptulose 7-phosphate  (cytosol)
   Genes: k141_5_12
   MetaNetX MNXR104868

9. Phosphofructokinase (s7p), EC 2.7.1.11
   ATP + Sedoheptulose 7-phosphate → ADP + H+ + Sedoheptulose 1,7-bisphosphate  (cytosol)
   Genes: k141_25_128 or k141_34_54 or k141_57_8
   Rhea 31443, 31444; KEGG R01843; MetaNetX MNXR102510

10. Sedoheptulose-bisphosphatase, EC 3.1.3.11, 3.1.3.37
   H2O + Sedoheptulose 1,7-bisphosphate → Phosphate + Sedoheptulose 7-phosphate  (cytosol)
   Genes: k141_99_355
   Rhea 17461, 17462; KEGG R01845; MetaNetX MNXR104279

11. Phosphogluconate dehydrogenase, EC 1.1.1.351, 1.1.1.44
   6-Phospho-D-gluconate + Nicotinamide adenine dinucleotide phosphate → CO2 + Nicotinamide adenine dinucleotide phosphate - reduced + D-Ribulose 5-phosphate  (cytosol)
   Genes: k141_99_348
   Rhea 10116, 10117; KEGG R01528; MetaNetX MNXR100389

12. Ribulose 5-phosphate 3-epimerase, EC 5.1.3.1
   D-Ribulose 5-phosphate ⇌ D-Xylulose 5-phosphate  (cytosol)
   Genes: k141_97_190
   Rhea 13677, 13678; KEGG R01529; MetaNetX MNXR104083

13. Ribose-5-phosphate isomerase, EC 5.3.1.6
   Alpha-D-Ribose 5-phosphate ⇌ D-Ribulose 5-phosphate  (cytosol)
   Genes: k141_25_88 or k141_5_11
   MetaNetX MNXR104084

14. Glucose 6 phosphate isomerase, EC 5.1.3.15, 5.3.1.9
   D-Glucose 6-phosphate ⇌ Beta D glucose 6 phosphate  (cytosol)
   Genes: k141_34_282
   MetaNetX MNXR99909

15. Beta-D-Glucose-6-phosphate NADP+ 1-oxoreductase, EC 1.1.1.363, 1.1.1.49
   Beta D glucose 6 phosphate + Nicotinamide adenine dinucleotide phosphate → 6-phospho-D-glucono-1,5-lactone + H+ + Nicotinamide adenine dinucleotide phosphate - reduced  (cytosol)
   Genes: k141_99_347
   KEGG R02736; MetaNetX MNXR99903

Genes: k141_77_42, k141_25_144, k141_93_37, k141_99_347, k141_34_282, k141_99_348, k141_25_128, k141_34_54, k141_57_8, k141_54_53, k141_97_32, k141_99_346, k141_97_190, k141_25_88, k141_5_11, k141_99_355, k141_93_91, k141_5_12